One subsystem of 585528.19 (emmamglass/Gardnerella_Pangenome), a genome-scale metabolic model of Gardnerella vaginalis ATCC 14018 = JCM 11026: 3 reactions and 5 genes.
The model file names no subsystems; reactions are grouped by the subsystem or pathway that their identifiers have in BiGG, VMH, KEGG or MetaCyc, so a group may be only a fragment of its pathway.
Gene identifiers with a prefix, such as vir:X953_15095, appear to be sequence matches in KEGG and can belong to other species.

1. Sulfatide sulfohydrolase, EC 3.1.6.1, 3.1.6.8
   Sulfatide + H2O <-> Sulfate + Cerebroside + H+  (cytosol)
   Genes: vir:X953_15095

2. Acylneuraminyl hydrolase, EC 3.2.1.18
   5-acetamido-3,5-dideoxy-D-glycero-beta-D-galacto-non-2-ulopyranosonate + Cerebroside <-> GM4 + H2O  (cytosol)
   Genes: gvg:HMPREF0421_20186

3. R06099, EC 3.2.1.23
   LacCer + H2O <-> alpha-D-Galactose + Glucocerebroside  (cytosol)
   Genes: lrs:PX52LOC_03356 or gvg:HMPREF0421_20100 or alus:STSP2_02529

Genes: vir:X953_15095, lrs:PX52LOC_03356, gvg:HMPREF0421_20100, alus:STSP2_02529, gvg:HMPREF0421_20186

Subsystem: Sphingolipid metabolism